One subsystem of Generated by homology with MetaCyc database (JunGeng/Microbiota-D3), a genome-scale metabolic model of Coprobacillus cateniformis: 3 reactions and 3 genes.

- ATP + L-glutamate => ADP + gamma-L-glutamyl 5-phosphate in the system. glutamate 5-kinase;gamma-glutamyl kinase (EC 2.7.2.11), encoded by WP_008788259.1. Rhea 14878; KEGG R00239.
- gamma-L-glutamyl 5-phosphate + NADPH + H+ => L-glutamate-5-semialdehyde + NADP+ + phosphate in the system. glutamate-5-semialdehyde dehydrogenase;gamma-glutamyl phosphate reductase (EC 1.2.1.41), encoded by HMPREF0273_RS0115260 [WP_008788260.1]. Rhea 19543; KEGG R03313.
- (S)-1-pyrroline-5-carboxylate + NADH-P-OR-NOP + 2 H+ => NAD(P)+ + L-proline in the system. pyrroline-5-carboxylate reductase;PCA reductase (EC 1.5.1.2), encoded by proC [WP_008790411.1]. Rhea 14107; KEGG R01248, R01251.

Subsystem: L-proline biosynthesis I